Lcrispatus_draftGEM_v4 (V-Varga/Vaginomics__GEMs_MCMM): Glyoxylate and dicarboxylate metabolism
Organism: an organism or community that the file does not name
12 reactions and 13 genes.

reaction | equation | compartment | EC | gene rule | PMID
acetyl CoA acetyl CoA C acetyltransferase | 2 Acetyl_CoA <-> CoA + Acetoacetyl_CoA | system | 2.3.1.16, 2.3.1.9 | LCRIS_00630 or Lcrispatus_WP_158181763.1 | -
L Glutamate ammonia ligase ADP forming | ATP + Ammonia + L_Glutamate <-> ADP + Orthophosphate + L_Glutamine | system | 6.3.1.2 | LCRIS_01451 or Lcrispatus_WP_005719812.1 | -
4 hydroxy 2 oxoglutarate glyoxylate lyase pyruvate forming | 4 Hydroxy 2 oxoglutarate <-> Pyruvate + Glyoxylate | system | 4.1.3.16, 4.1.3.42 | LCRIS_01552 or Lcrispatus_WP_065989686.1 | -
glycolate NADP oxidoreductase | NADP + Glycolate <-> NADPH + Glyoxylate + H | system | 1.1.1.79 | Lcrispatus_WP_158181863.1 | -
glycolate oxygen 2 oxidoreductase | Oxygen + Glycolate <-> Hydrogen_peroxide + Glyoxylate | system | 1.1.3.15 | Lcrispatus_WP_144856640.1 | -
glycolate acceptor 2 oxidoreductase | Acceptor + Glycolate <-> Reduced_acceptor + Glyoxylate | system | 1.1.99.14 | Lcrispatus_WP_144856640.1 | -
Glycolate NAD oxidoreductase | NAD + Glycolate <-> NADH + Glyoxylate + H | system | 1.1.1.26, 1.1.1.29 | Lcrispatus_WP_158181863.1 | -
ATP R glycerate 2 phosphotransferase | ATP + D_Glycerate <-> ADP + 2 Phospho D glycerate | system | 2.7.1.165 | LCRIS_00728 or Lcrispatus_WP_098035710.1 | -
D Glycerate NAD 2 oxidoreductase | NAD + D_Glycerate <-> NADH + H + Hydroxypyruvate | system | 1.1.1.26, 1.1.1.29, 1.1.1.81 | Lcrispatus_WP_158181863.1 | -
D glycerate NADP 2 oxidoreductase | NADP + D_Glycerate <-> NADPH + H + Hydroxypyruvate | system | 1.1.1.79, 1.1.1.81 | Lcrispatus_WP_158181863.1 | -
5 10 Methylenetetrahydrofolate glycine hydroxymethyltransferase | H2O + Glycine + 5 10 Methylenetetrahydrofolate <-> L_Serine + Tetrahydrofolate | system | 2.1.2.1 | LCRIS_00264 or Lcrispatus_WP_101891217.1 | -
glycine NAD 2 oxidoreductase tetrahydrofolate methylene adding | NAD + Glycine + Tetrahydrofolate <-> NADH + CO2 + Ammonia + H + 5 10 Methylenetetrahydrofolate | system | 1.4.1.27 | Lcrispatus_WP_158182214.1 | -